# Sulfur cycle - Sulfodiicoccus acidiphilus
KEGG pathway sacd01320
Organism: Sulfodiicoccus acidiphilus (Prokaryotes > Archaea > Thermoproteota > Sulfodiicoccus)
Genes are placed on KEGG's reference pathway by orthology. The organism may not use every step.
Class: Pathway map

Sulfur is one of the six most common chemical elements CHNOPS that constitute living organisms. This map shows a biogeochemical cycle of sulfur compounds and how different microorganisms are responsible for chemical transformations under different environments including atmospheric, hydrospheric and lithospheric environments. Details of chemical reactions and responsible enzymes are shown in map00920 for Sulfur metabolism. Here chemical transformations are represented by KEGG modules, including sulfur reduction from elemental sulfur to hydrogen sulfide by sulfur-reducing bacteria and archaea, sulfide oxidation from hydrogen sulfide to elemental sulfur by sulfur-oxidizing phototrophs, sulfur oxidataion from thiosulfate to sulfate by sulfur-oxidizing chemotrophs, dissimilatory sulfate reduction by sulfate-reducing bacteria and archaea, and assimilatory sulfate reduction by both prokaryotes and eukaryotes excluding animals.

Reactions:
* Sulfate => Adenylyl sulfate. ATP + Sulfate <=> Diphosphate + Adenylyl sulfate (R00529, EC 2.7.7.4). Catalysed by sulfate adenylyltransferase: HS1genome_0498.
* 3'-Phosphoadenylyl sulfate => Sulfite. Thioredoxin + 3'-Phosphoadenylyl sulfate <=> Thioredoxin disulfide + Sulfite + Adenosine 3',5'-bisphosphate (R02021, EC 1.8.4.8). Catalysed by phosphoadenosine phosphosulfate reductase: HS1genome_0497.
* Links Hydrogen sulfide and Sulfur. Hydrogen sulfide + NAD+ <=> Sulfur + NADH + H+ (R10419, EC 1.8.1.18). Catalysed by CoA-dependent NAD(P)H sulfur oxidoreductase: HS1genome_2156.
* Links Hydrogen sulfide and Sulfur. Hydrogen sulfide + NADP+ <=> Sulfur + NADPH + H+ (R10438, EC 1.8.1.18). Catalysed by CoA-dependent NAD(P)H sulfur oxidoreductase: HS1genome_2156.

Other genes on the map:
* HS1genome_0646: quinol oxidase [K16936; EC 1.8.5.2]
* HS1genome_0645: quinol oxidase [K16937; EC 1.8.5.2]

Modules complete in this genome:
* Sulfur reduction, sulfur => sulfide (M00986)
